One subsystem of bin26.mdl (vicru93/Community-scale-metabolic-modelling-in-AD), a genome-scale metabolic model of an organism or community that the file does not name: 25 reactions and 26 genes.
The model file names no subsystems; reactions are grouped by the subsystem or pathway that their identifiers have in BiGG, VMH, KEGG or MetaCyc, so a group may be only a fragment of its pathway.

reaction | equation | compartment | EC | gene rule | PMID
Lead (Pb+2) ABC transporter | H2O [cytosol] + ATP [cytosol] + Pb [cytosol] -> ADP [cytosol] + Phosphate [cytosol] + H+ [cytosol] + Pb [extracellular space] | several | - | bin26.fa_assembly.RAST.CDS.135 | -
phosphate ABC transporter permease protein | PPi [cytosol] + H+ [cytosol] -> PPi [extracellular space] + H+ [extracellular space] | several | - | bin26.fa_assembly.RAST.CDS.188 and bin26.fa_assembly.RAST.CDS.188_mRNA | -
oligopeptide-transporting ATPase | H2O [cytosol] + ATP [cytosol] + Cys-Gly [extracellular space] -> ADP [cytosol] + Phosphate [cytosol] + H+ [cytosol] + Cys-Gly [cytosol] | several | 3.6.3.23 | bin26.fa_assembly.RAST.CDS.668 and bin26.fa_assembly.RAST.CDS.1490 | -
phosphate-transporting ATPase | H2O [cytosol] + ATP [cytosol] + Phosphate [extracellular space] -> ADP [cytosol] + 2 Phosphate [cytosol] + H+ [cytosol] | several | 7.3.2.1, 3.6.3.27 | bin26.fa_assembly.RAST.CDS.430 and bin26.fa_assembly.RAST.CDS.431_mRNA and bin26.fa_assembly.RAST.CDS.429 and bin26.fa_assembly.RAST.CDS.432_mRNA and bin26.fa_assembly.RAST.CDS.432 and bin26.fa_assembly.RAST.CDS.429_mRNA and bin26.fa_assembly.RAST.CDS.431 and bin26.fa_assembly.RAST.CDS.430_mRNA | -
Gly-Cys ABC transporters | H2O [cytosol] + ATP [cytosol] + Gly-Cys [extracellular space] -> ADP [cytosol] + Phosphate [cytosol] + H+ [cytosol] + Gly-Cys [cytosol] | several | 3.A.1.5.- | bin26.fa_assembly.RAST.CDS.361 | -
cadminum transport out via antiport | H+ [extracellular space] + K+ [extracellular space] + Cd2+ [cytosol] <-> H+ [cytosol] + K+ [cytosol] + Cd2+ [extracellular space] | several | - | bin26.fa_assembly.RAST.CDS.1931_mRNA and bin26.fa_assembly.RAST.CDS.1931 | -
phosphate transport in/out via three Na+ symporter | Phosphate [extracellular space] + 3 Na+ [extracellular space] -> Phosphate [cytosol] + 3 Na+ [cytosol] | several | 2.A.58.-.- | bin26.fa_assembly.RAST.CDS.880 and bin26.fa_assembly.RAST.CDS.880_mRNA | -
magnesium transport in/out via permease (no H+) | Mg [cytosol] <-> Mg [extracellular space] | several | 1.A.35.-.- | bin26.fa_assembly.RAST.CDS.232_mRNA and bin26.fa_assembly.RAST.CDS.232 | -
cobalt (Co+2) transport via diffusion (extracellular to periplasm) | Co2+ [cytosol] <-> Co2+ [extracellular space] | several | - | bin26.fa_assembly.RAST.CDS.232_mRNA and bin26.fa_assembly.RAST.CDS.232 | -
Tetrathionate transport in via proton symport | H+ [extracellular space] + Tetrathionate [extracellular space] <-> H+ [cytosol] + Tetrathionate [cytosol] | several | - | - | -
D-lactate transport via proton symport (periplasm) | H+ [extracellular space] + D-Lactate [extracellular space] <-> H+ [cytosol] + D-Lactate [cytosol] | several | - | - | -
CoA transporter | CoA [extracellular space] -> CoA [cytosol] | several | - | - | -
Glutathione transport via proton symport | GSH [extracellular space] + H+ [extracellular space] -> GSH [cytosol] + H+ [cytosol] | several | - | - | -
riboflavin transport in via proton symport | H+ [extracellular space] + Riboflavin [extracellular space] -> H+ [cytosol] + Riboflavin [cytosol] | several | - | - | -
NADH dehydrogenase (ubiquinone-8 & 4 protons) | NAD [cytosol] + 4 H+ [extracellular space] + Ubiquinol-8 [cytosol] -> NADH [cytosol] + 5 H+ [cytosol] + Ubiquinone-8 [cytosol] | several | 1.6.5.3 | - | -
ABC-type manganese permease complex | H2O [cytosol] + ATP [cytosol] + Mn2+ [extracellular space] -> ADP [cytosol] + Phosphate [cytosol] + Mn2+ [cytosol] + H+ [cytosol] | several | 3.6.3.35 | - | -
citrate-Ca2+:H+ symporter | Ca2+ [extracellular space] + H+ [extracellular space] + Citrate [extracellular space] -> Ca2+ [cytosol] + H+ [cytosol] + Citrate [cytosol] | several | - | - | -
folate transport via proton simport | H+ [extracellular space] + Folate [extracellular space] -> H+ [cytosol] + Folate [cytosol] | several | - | - | -
GMP transport via proton symport | H+ [extracellular space] + GMP [extracellular space] -> H+ [cytosol] + GMP [cytosol] | several | - | - | -
Copper transport via ABC system | H2O [cytosol] + ATP [cytosol] + Cu2+ [extracellular space] -> ADP [cytosol] + Phosphate [cytosol] + Cu2+ [cytosol] + H+ [cytosol] | several | - | bin26.fa_assembly.RAST.CDS.135 | -
Copper-transporting ATPase | H2O [cytosol] + ATP [cytosol] + Cu2+ [cytosol] -> ADP [cytosol] + Phosphate [cytosol] + Cu2+ [extracellular space] + H+ [cytosol] | several | 3.6.3.4, 3.6.3.- | bin26.fa_assembly.RAST.CDS.135 | -
ZN2t4 | Zn2+ [cytosol] + H+ [extracellular space] + K+ [extracellular space] <-> Zn2+ [extracellular space] + H+ [cytosol] + K+ [cytosol] | several | - | bin26.fa_assembly.RAST.CDS.1931_mRNA and bin26.fa_assembly.RAST.CDS.1931 | -
Zn2+:proton symport | Zn2+ [extracellular space] + H+ [extracellular space] -> Zn2+ [cytosol] + H+ [cytosol] | several | - | bin26.fa_assembly.RAST.CDS.1754_mRNA and bin26.fa_assembly.RAST.CDS.1754 | -
TRANS-RXN-213.ce | Formate [cytosol] + Oxalate [extracellular space] <-> Formate [extracellular space] + Oxalate [cytosol] | several | - | bin26.fa_assembly.RAST.CDS.1814 and bin26.fa_assembly.RAST.CDS.1814_mRNA and bin26.fa_assembly.RAST.CDS.1813 and bin26.fa_assembly.RAST.CDS.1813_mRNA | -
formate transport in via proton symport | Formate [extracellular space] + H+ [extracellular space] <-> Formate [cytosol] + H+ [cytosol] | several | - | - | -

Genes: bin26.fa_assembly.RAST.CDS.135, bin26.fa_assembly.RAST.CDS.188, bin26.fa_assembly.RAST.CDS.188_mRNA, bin26.fa_assembly.RAST.CDS.668, bin26.fa_assembly.RAST.CDS.1490, bin26.fa_assembly.RAST.CDS.430, bin26.fa_assembly.RAST.CDS.431_mRNA, bin26.fa_assembly.RAST.CDS.429, bin26.fa_assembly.RAST.CDS.432_mRNA, bin26.fa_assembly.RAST.CDS.432, bin26.fa_assembly.RAST.CDS.429_mRNA, bin26.fa_assembly.RAST.CDS.431, bin26.fa_assembly.RAST.CDS.430_mRNA, bin26.fa_assembly.RAST.CDS.361, bin26.fa_assembly.RAST.CDS.1931_mRNA, bin26.fa_assembly.RAST.CDS.1931, bin26.fa_assembly.RAST.CDS.880, bin26.fa_assembly.RAST.CDS.880_mRNA, bin26.fa_assembly.RAST.CDS.232_mRNA, bin26.fa_assembly.RAST.CDS.232, bin26.fa_assembly.RAST.CDS.1814, bin26.fa_assembly.RAST.CDS.1814_mRNA, bin26.fa_assembly.RAST.CDS.1813, bin26.fa_assembly.RAST.CDS.1813_mRNA, bin26.fa_assembly.RAST.CDS.1754_mRNA, bin26.fa_assembly.RAST.CDS.1754

Subsystem: Transport